Pyruvate metabolism in Carnobacterium maltaromaticum
Subsystem of Carnobacterium_maltaromaticum_S42_bc37_testmultiplegenomes (TheMEMOLab/SalmonMicrobialGenomeAtlas_SMGA), a genome-scale metabolic model of Carnobacterium maltaromaticum. It holds 22 reactions and 50 genes.

- D-Glyceraldehyde + H+ + NADH <-> Glycerol + NAD+ in the cytosol. alcohol dehydrogenase (glycerol) (EC 1.1.1.21, 1.1.1.72), encoded by Carnobacterium_maltaromaticum_S42_bc37__testmultiplegenomes.RAST.CDS.1763 or Carnobacterium_maltaromaticum_S42_bc37__testmultiplegenomes.RAST.CDS.168 or Carnobacterium_maltaromaticum_S42_bc37__testmultiplegenomes.RAST.CDS.2416 or Carnobacterium_maltaromaticum_S42_bc37__testmultiplegenomes.RAST.CDS.642.
- butanol + NAD+ <-> Butanal + H+ + NADH in the cytosol. alcohol dehydrogenase (butanol) (EC 1.1.1, 1.1.1.-), encoded by Carnobacterium_maltaromaticum_S42_bc37__testmultiplegenomes.RAST.CDS.1291.
- H+ + NADH + Propanal <-> NAD+ + 1-Propanol in the cytosol. alcohol dehydrogenase Propanal, encoded by Carnobacterium_maltaromaticum_S42_bc37__testmultiplegenomes.RAST.CDS.2416 or Carnobacterium_maltaromaticum_S42_bc37__testmultiplegenomes.RAST.CDS.642 or Carnobacterium_maltaromaticum_S42_bc37__testmultiplegenomes.RAST.CDS.168 or Carnobacterium_maltaromaticum_S42_bc37__testmultiplegenomes.RAST.CDS.1763.
- glycerone + Phosphoenolpyruvate -> Dihydroxyacetone phosphate + Pyruvate in the cytosol. Dihydroxyacetone phosphotransferase (EC 2.7.1.121), encoded by Carnobacterium_maltaromaticum_S42_bc37__testmultiplegenomes.RAST.CDS.2705 or Carnobacterium_maltaromaticum_S42_bc37__testmultiplegenomes.RAST.CDS.4209 or Carnobacterium_maltaromaticum_S42_bc37__testmultiplegenomes.RAST.CDS.4209 or Carnobacterium_maltaromaticum_S42_bc37__testmultiplegenomes.RAST.CDS.4210 or (Carnobacterium_maltaromaticum_S42_bc37__testmultiplegenomes.RAST.CDS.4205 or Carnobacterium_maltaromaticum_S42_bc37__testmultiplegenomes.RAST.CDS.4206 or Carnobacterium_maltaromaticum_S42_bc37__testmultiplegenomes.RAST.CDS.4211).
- Dihydroxyacetone phosphate -> methylglyoxal + phosphate in the cytosol. Methylglyoxal Synthase (EC 4.2.3.3), encoded by Carnobacterium_maltaromaticum_S42_bc37__testmultiplegenomes.RAST.CDS.3275.
- H+ + methylglyoxal + NADPH -> hydroxyacetone + NADP+ in the cytosol. Aldose Reductase (Methylglyoxal) (EC 1.1.1, 1.1.1.-), encoded by Carnobacterium_maltaromaticum_S42_bc37__testmultiplegenomes.RAST.CDS.1291.
- Reduced glutathione + methylglyoxal -> (R)-S-lactoylglutathionate(1-) in the cytosol. Lactoylglutathione Lyase (EC 4.4.1.5), encoded by Carnobacterium_maltaromaticum_S42_bc37__testmultiplegenomes.RAST.CDS.2943.
- 2-Oxobutanoate + H+ + Pyruvate -> (S)-2-Aceto-2-hydroxybutanoate + CO2 in the cytosol. 2-aceto-2-hydroxybutanoate synthase (EC 2.2.1.6), encoded by Carnobacterium_maltaromaticum_S42_bc37__testmultiplegenomes.RAST.CDS.1425 or (Carnobacterium_maltaromaticum_S42_bc37__testmultiplegenomes.RAST.CDS.4195 or Carnobacterium_maltaromaticum_S42_bc37__testmultiplegenomes.RAST.CDS.4196) or Carnobacterium_maltaromaticum_S42_bc37__testmultiplegenomes.RAST.CDS.4194.
- D-lactate + NAD+ <-> H+ + NADH + Pyruvate in the cytosol. D-Lactate Dehydrogenase (EC 1.1.1.28), encoded by Carnobacterium_maltaromaticum_S42_bc37__testmultiplegenomes.RAST.CDS.64.
- CoA + NAD+ + Pyruvate -> Acetyl-CoA + CO2 + NADH in the cytosol. pyruvate dehydrogenase (EC 1.2.1, 1.2.1.51, 1.2.4.1), encoded by (Carnobacterium_maltaromaticum_S42_bc37__testmultiplegenomes.RAST.CDS.1606 or Carnobacterium_maltaromaticum_S42_bc37__testmultiplegenomes.RAST.CDS.1607) or Carnobacterium_maltaromaticum_S42_bc37__testmultiplegenomes.RAST.CDS.1608 or (Carnobacterium_maltaromaticum_S42_bc37__testmultiplegenomes.RAST.CDS.1613 or Carnobacterium_maltaromaticum_S42_bc37__testmultiplegenomes.RAST.CDS.1614) or (Carnobacterium_maltaromaticum_S42_bc37__testmultiplegenomes.RAST.CDS.1610 or Carnobacterium_maltaromaticum_S42_bc37__testmultiplegenomes.RAST.CDS.1609 or Carnobacterium_maltaromaticum_S42_bc37__testmultiplegenomes.RAST.CDS.1611 or Carnobacterium_maltaromaticum_S42_bc37__testmultiplegenomes.RAST.CDS.1612).
- Acetaldehyde + CoA + NAD+ <-> Acetyl-CoA + H+ + NADH in the cytosol. acetaldehyde dehydrogenase (acetylating) (EC 1.2.1.10), encoded by (Carnobacterium_maltaromaticum_S42_bc37__testmultiplegenomes.RAST.CDS.168 or Carnobacterium_maltaromaticum_S42_bc37__testmultiplegenomes.RAST.CDS.1763 or Carnobacterium_maltaromaticum_S42_bc37__testmultiplegenomes.RAST.CDS.2416 or Carnobacterium_maltaromaticum_S42_bc37__testmultiplegenomes.RAST.CDS.642) or (Carnobacterium_maltaromaticum_S42_bc37__testmultiplegenomes.RAST.CDS.2416 or Carnobacterium_maltaromaticum_S42_bc37__testmultiplegenomes.RAST.CDS.546 or Carnobacterium_maltaromaticum_S42_bc37__testmultiplegenomes.RAST.CDS.547).
- Acetyl-CoA + Carboxybiotin-carboxyl-carrier protein -> Holocarboxylase (biotin covalent bound to Lys residue of apoC) + Malonyl-CoA in the cytosol. Acetyl-CoA:carbon-dioxide ligase (ADP-forming), encoded by (Carnobacterium_maltaromaticum_S42_bc37__testmultiplegenomes.RAST.CDS.2349 or Carnobacterium_maltaromaticum_S42_bc37__testmultiplegenomes.RAST.CDS.2348) and Carnobacterium_maltaromaticum_S42_bc37__testmultiplegenomes.RAST.CDS.2347.
- Acetyl-CoA + CO2 + Reduced ferredoxin <-> CoA + Oxidized ferredoxin + H+ + Pyruvate in the cytosol. Pyruvate-flavodoxin oxidoreductase (EC 1.2.7.-), encoded by Carnobacterium_maltaromaticum_S42_bc37__testmultiplegenomes.RAST.CDS.3508 or Carnobacterium_maltaromaticum_S42_bc37__testmultiplegenomes.RAST.CDS.3507.
- CoA + Pyruvate -> Acetyl-CoA + Formate in the cytosol. pyruvate formate lyase (EC 2.3.1.54), encoded by Carnobacterium_maltaromaticum_S42_bc37__testmultiplegenomes.RAST.CDS.1906 or Carnobacterium_maltaromaticum_S42_bc37__testmultiplegenomes.RAST.CDS.1908 or Carnobacterium_maltaromaticum_S42_bc37__testmultiplegenomes.RAST.CDS.1907.
- Acetyl-CoA + phosphate <-> Acetyl phosphate + CoA in the cytosol. phosphotransacetylase (EC 2.3.1.8), encoded by Carnobacterium_maltaromaticum_S42_bc37__testmultiplegenomes.RAST.CDS.711 or Carnobacterium_maltaromaticum_S42_bc37__testmultiplegenomes.RAST.CDS.710.
- Acetate + ATP <-> Acetyl phosphate + ADP in the cytosol. acetate kinase (EC 2.7.2.1, 2.7.2.15), encoded by Carnobacterium_maltaromaticum_S42_bc37__testmultiplegenomes.RAST.CDS.1529 or Carnobacterium_maltaromaticum_S42_bc37__testmultiplegenomes.RAST.CDS.1530.
- Acetyl phosphate + H2O -> Acetate + H+ + phosphate in the cytosol. acylphosphatase (2) (EC 3.6.1.7), encoded by Carnobacterium_maltaromaticum_S42_bc37__testmultiplegenomes.RAST.CDS.2475.
- H+ + Pyruvate -> Acetaldehyde + CO2 in the cytosol. pyruvate decarboxylase (EC 4.1.1.1), encoded by Carnobacterium_maltaromaticum_S42_bc37__testmultiplegenomes.RAST.CDS.610.
- D-lactate + Ubiquinone-8 -> Pyruvate + Ubiquinol-8 in the cytosol. D-lactate dehydrogenase, encoded by Carnobacterium_maltaromaticum_S42_bc37__testmultiplegenomes.RAST.CDS.64.
- L-lactate + Ubiquinone-8 -> Pyruvate + Ubiquinol-8 in the cytosol. L-Lactate dehydrogenase (ubiquinone) (EC 1.1.2.3), encoded by Carnobacterium_maltaromaticum_S42_bc37__testmultiplegenomes.RAST.CDS.577 or Carnobacterium_maltaromaticum_S42_bc37__testmultiplegenomes.RAST.CDS.760 or Carnobacterium_maltaromaticum_S42_bc37__testmultiplegenomes.RAST.CDS.576 or Carnobacterium_maltaromaticum_S42_bc37__testmultiplegenomes.RAST.CDS.932 or Carnobacterium_maltaromaticum_S42_bc37__testmultiplegenomes.RAST.CDS.1615 or Carnobacterium_maltaromaticum_S42_bc37__testmultiplegenomes.RAST.CDS.761.
- L-lactate + Menaquinone 8 -> Menaquinol 8 + Pyruvate in the cytosol. L-Lactate dehydrogenase (menaquinone) (EC 1.1.2.3), encoded by Carnobacterium_maltaromaticum_S42_bc37__testmultiplegenomes.RAST.CDS.1615 or Carnobacterium_maltaromaticum_S42_bc37__testmultiplegenomes.RAST.CDS.761 or Carnobacterium_maltaromaticum_S42_bc37__testmultiplegenomes.RAST.CDS.576 or Carnobacterium_maltaromaticum_S42_bc37__testmultiplegenomes.RAST.CDS.760 or Carnobacterium_maltaromaticum_S42_bc37__testmultiplegenomes.RAST.CDS.577 or Carnobacterium_maltaromaticum_S42_bc37__testmultiplegenomes.RAST.CDS.932.
- L-malate + NADP+ -> CO2 + NADPH + Pyruvate in the cytosol. Malic Enzyme (NADP) (EC 1.1.1.40), encoded by Carnobacterium_maltaromaticum_S42_bc37__testmultiplegenomes.RAST.CDS.35.